iPSC_DA (opencobra/cobratoolbox): Transport, mitochondrial (part 1 of 2)
Organism: Homo sapiens
250 reactions and 39 genes.

1. 10-Formyltetrahydrofolate Mitochondrial Transport via Diffusion (10FTHFtm)
   10-Formyltetrahydrofolate [cytosol] ⇌ 10-Formyltetrahydrofolate [mitochondrion]

2. Cysteinesulfinate-Aspartate Mitochondrial Shuttle (3SALAASPm)
   3-Sulfino-L-Alanine [mitochondrion] + L-Aspartate [cytosol] ⇌ 3-Sulfino-L-Alanine [cytosol] + L-Aspartate [mitochondrion]
   Genes: (SLC25A13) or (SLC25A12)

3. 4-Aminobutanoate Mitochondrial Transport via Diffusion (4ABUTtm)
   4-Aminobutanoate [cytosol] ⇌ 4-Aminobutanoate [mitochondrion]

4. 4-Methyl-2-Oxopentanoate Mitochondrial Transport via Proton Symport (4MOPt2im)
   H+ [cytosol] + 4-Methyl-2-Oxopentanoate [cytosol] → H+ [mitochondrion] + 4-Methyl-2-Oxopentanoate [mitochondrion]

5. 4-Methylpentanal Transport, Mitochondrial (4MPTNLtm)
   4-Methylpentanal [cytosol] ⇌ 4-Methylpentanal [mitochondrion]

6. Acetoacetate Mitochondrial Transport via H+ Symport (ACACt2m)
   H+ [cytosol] + Acetoacetate [cytosol] ⇌ H+ [mitochondrion] + Acetoacetate [mitochondrion]
   Genes: SLC16A1

7. Acetone Mitochondrial Transport via Proton Symport (ACETONEt2m)
   H+ [cytosol] + Acetone [cytosol] ⇌ H+ [mitochondrion] + Acetone [mitochondrion]
   Genes: SLC16A1

8. Free Diffusion (r0927)
   Acetone [mitochondrion] → Acetone [extracellular space]

9. Adenosine Faciliated Transport in Mitochondria (ADNtm)
   Adenosine [cytosol] ⇌ Adenosine [mitochondrion]
   Genes: SLC29A1

10. S-Adenosyl-L-Methionine Reversible Transport, Mitochondrial (AMETt2m)
   S-Adenosyl-L-Methionine [cytosol] + S-Adenosyl-L-Homocysteine [mitochondrion] ⇌ S-Adenosyl-L-Homocysteine [cytosol] + S-Adenosyl-L-Methionine [mitochondrion]
   Genes: (SLC25A26) or (SLC25A26) or (SLC25A26)

11. Arginine Mitochondrial Transport via Ornithine Carrier (ARGtm)
   H+ [mitochondrion] + L-Arginine [cytosol] ⇌ H+ [cytosol] + L-Arginine [mitochondrion]
   Genes: (SLC25A2) or (SLC25A15)

12. L-Asparagine Transport, Mitochondrial (ASNtm)
   L-Asparagine [cytosol] → L-Asparagine [mitochondrion]

13. ADP/ATP Transporter, Mitochondrial (ATPtm), EC 2.7.4.6
   ADP [cytosol] + ATP [mitochondrion] → ATP [cytosol] + ADP [mitochondrion]
   Genes: (SLC25A4) or (SLC25A6) or (SLC25A5)

14. (R)-3-Hydroxybutanoate Mitochondrial Transport via H+ Symport (BHBtm)
   H+ [cytosol] + (R)-3-Hydroxybutyrate [cytosol] ⇌ H+ [mitochondrion] + (R)-3-Hydroxybutyrate [mitochondrion]

15. Butyrate Mitochondrial Transport via Proton Symport, Reversible (BUTt2m)
   H+ [cytosol] + Butyrate [cytosol] ⇌ H+ [mitochondrion] + Butyrate [mitochondrion]
   Genes: SLC16A1

16. Intracellular Transport (CDPDAGtm)
   Cytidine-5'-Diphosphate-Diacylglycerol [cytosol] ⇌ Cytidine-5'-Diphosphate-Diacylglycerol [mitochondrion]

17. Cholesterol Intracellular Transport (CHSTEROLt1)
   Cholesterol [lysosome] ⇌ Cholesterol [mitochondrion]
   Genes: STARD3

18. CO2 Transport (Diffusion), Mitochondrial (CO2tm)
   CO2 [cytosol] ⇌ CO2 [mitochondrion]

19. Transport of Coenzyme A (COAtm)
   CoA [cytosol] ⇌ CoA [mitochondrion]
   Genes: SLC25A16

20. Cytidine Faciliated Transport in Mitochondria (CYTDtm)
   Cytidine [cytosol] ⇌ Cytidine [mitochondrion]
   Genes: SLC29A1

21. Lipid, Flip-Flop Intracellular Transport (DECDPtm)
   All Trans Decaprenyl Diphosphate [cytosol] ⇌ All Trans Decaprenyl Diphosphate [mitochondrion]

22. D-Lactate Transport, Mitochondrial (D_LACtm)
   H+ [cytosol] + (R)-Lactate [cytosol] ⇌ H+ [mitochondrion] + (R)-Lactate [mitochondrion]
   Genes: SLC16A1

23. Transport of dATP via ADP Antiport (DNDPt1m)
   ADP [mitochondrion] + Deoxyadenosine Triphosphate [cytosol] → ADP [cytosol] + Deoxyadenosine Triphosphate [mitochondrion]
   Genes: SLC25A19

24. Transport of dATP via ATP Antiport (DNDPt2m)
   ATP [mitochondrion] + Deoxyadenosine Triphosphate [cytosol] → ATP [cytosol] + Deoxyadenosine Triphosphate [mitochondrion]
   Genes: SLC25A19

25. Transport of dUTP via ADP Antiport (DNDPt42m)
   ADP [mitochondrion] + Deoxyuridine-5?-Triphosphate [cytosol] → ADP [cytosol] + Deoxyuridine-5?-Triphosphate [mitochondrion]
   Genes: SLC25A19

26. Transport of dUTP via ATP Antiport (DNDPt43m)
   ATP [mitochondrion] + Deoxyuridine-5?-Triphosphate [cytosol] → ATP [cytosol] + Deoxyuridine-5?-Triphosphate [mitochondrion]
   Genes: SLC25A19

27. Transport of dTTP via ATP Antiport (DNDPt44m)
   ATP [mitochondrion] + Deoxythymidine-5?-Triphosphate [cytosol] → ATP [cytosol] + Deoxythymidine-5?-Triphosphate [mitochondrion]
   Genes: SLC25A19

28. Transport of dTTP via ADP Antiport (DNDPt45m)
   ADP [mitochondrion] + Deoxythymidine-5?-Triphosphate [cytosol] → ADP [cytosol] + Deoxythymidine-5?-Triphosphate [mitochondrion]
   Genes: SLC25A19

29. Transport of dCTP via ADP Antiport (DNDPt55m)
   ADP [mitochondrion] + Deoxycytidine-5?-Triphosphate [cytosol] → ADP [cytosol] + Deoxycytidine-5?-Triphosphate [mitochondrion]
   Genes: SLC25A19

30. Transport of dCTP via ATP Antiport (DNDPt56m)
   ATP [mitochondrion] + Deoxycytidine-5?-Triphosphate [cytosol] → ATP [cytosol] + Deoxycytidine-5?-Triphosphate [mitochondrion]
   Genes: SLC25A19

31. Transport of dGTP via ATP Antiport (DNDPt57m)
   ATP [mitochondrion] + Deoxyguanosine-5?-Triphosphate [cytosol] → ATP [cytosol] + Deoxyguanosine-5?-Triphosphate [mitochondrion]
   Genes: SLC25A19

32. Transport of dGTP via ADP Antiport (DNDPt58m)
   ADP [mitochondrion] + Deoxyguanosine-5?-Triphosphate [cytosol] → ADP [cytosol] + Deoxyguanosine-5?-Triphosphate [mitochondrion]
   Genes: SLC25A19

33. Fumarate:Sulfite Antiport, Mitochondrial (FUMSO3tm)
   Sulfite [mitochondrion] + Fumarate [cytosol] ⇌ Sulfite [cytosol] + Fumarate [mitochondrion]
   Genes: SLC25A10

34. Fumarate Transport, Mitochondrial (FUMtm)
   Orthophosphate [mitochondrion] + Fumarate [cytosol] ⇌ Orthophosphate [cytosol] + Fumarate [mitochondrion]
   Genes: SLC25A10

35. L-Glutamine Transport via Electroneutral Transporter (GLNtm)
   L-Glutamine [cytosol] → L-Glutamine [mitochondrion]

36. L-Glutamate Reversible Transport via Proton Symport, Mitochondrial (GLUt2m)
   H+ [cytosol] + L-Glutamate [cytosol] ⇌ H+ [mitochondrion] + L-Glutamate [mitochondrion]
   Genes: (SLC25A18) or (SLC25A12) or (SLC25A22) or (SLC25A13)

37. Glyoxylate Transport, Mitochondrial (GLXtm)
   Glyoxylate [cytosol] ⇌ Glyoxylate [mitochondrion]

38. Transport of Glycine, Passive, Mitochondrial (GLYtm)
   Glycine [cytosol] ⇌ Glycine [mitochondrion]

39. Hydrogen Peroxide Mitochondrial Transport (H2O2tm)
   Hydrogen Peroxide [cytosol] → Hydrogen Peroxide [mitochondrion]

40. Hydroxymethylglutaryl Coenzyme A Reversible Mitochondrial Transport (HMGCOAtm)
   Hydroxymethylglutaryl Coenzyme A [cytosol] ⇌ Hydroxymethylglutaryl Coenzyme A [mitochondrion]

41. Uncoupling Protein (Htm)
   H+ [cytosol] → H+ [mitochondrion]
   Genes: (SLC25A14) or (UCP3) or (UCP3) or (UCP2) or (SLC25A14) or (UCP1) or (SLC25A27)

42. Transport of Isoleucine, Mitochondrial (ILEt5m)
   L-Isoleucine [cytosol] ⇌ L-Isoleucine [mitochondrion]

43. Transport of L-Lactate via Diffusion, Mitochondrial (L_LACtcm)
   (S)-Lactate [cytosol] → (S)-Lactate [mitochondrion]
   Genes: AQP9

44. Transport of L-Lactate, Mitochondrial (L_LACtm)
   H+ [cytosol] + (S)-Lactate [cytosol] → H+ [mitochondrion] + (S)-Lactate [mitochondrion]
   Genes: SLC16A1

45. Transport of Lysine  via Ornithine Carrier, Mitochondrial (LYStm)
   H+ [mitochondrion] + L-Lysine [cytosol] ⇌ H+ [cytosol] + L-Lysine [mitochondrion]
   Genes: (SLC25A2) or (SLC25A15)

46. N-Acetyl-L-Aspartate Transport (Mitochondria to Cytosol) (NACASPtm)
   N-Acetyl-L-Aspartate [mitochondrion] → N-Acetyl-L-Aspartate [cytosol]

47. Transport of peroxide Anion via Diffusion, Mitochondrial (O2Stm)
   Superoxide [cytosol] ⇌ Superoxide [mitochondrion]

48. Transport of Oxygen, (Diffusion) (O2tm)
   Oxygen [cytosol] ⇌ Oxygen [mitochondrion]

49. Ornithine Mitochondrial Transport via Proton Antiport (ORNt3m)
   H+ [cytosol] + Ornithine [mitochondrion] ⇌ H+ [mitochondrion] + Ornithine [cytosol]
   Genes: (SLC25A2) or (SLC25A15)

50. Ornithine Mitochondrial Transport Exchange with Citruline (ORNt4m)
   H+ [cytosol] + Ornithine [mitochondrion] + L-Citrulline [cytosol] ⇌ H+ [mitochondrion] + Ornithine [cytosol] + L-Citrulline [mitochondrion]
   Genes: (SLC25A15) or (SLC25A2)

51. Phosphatidylethanolamine Scramblase (PE_HStm)
   Phosphatidylethanolamine [cytosol] ⇌ Phosphatidylethanolamine [mitochondrion]

52. Phosphatidylethanolamine Flippase (PEFLIPm)
   H2O [cytosol] + ATP [cytosol] + Phosphatidylethanolamine [cytosol] → H+ [cytosol] + ADP [cytosol] + Orthophosphate [cytosol] + Phosphatidylethanolamine [mitochondrion]
   Genes: (ATP8A1) or (ATP10A)

53. Transport of Heme (PHEMEtm)
   Protoheme [mitochondrion] ⇌ Protoheme [cytosol]

54. Transport of Pregnenolone, Mitochondrial (PRGNLONEtm)
   Pregnenolone [cytosol] ⇌ Pregnenolone [mitochondrion]

55. Phosphatidylserine Flippase (PSFLIPm)
   H2O [cytosol] + ATP [cytosol] + Phosphatidylserine [cytosol] → H+ [cytosol] + ADP [cytosol] + Orthophosphate [cytosol] + Phosphatidylserine [mitochondrion]
   Genes: (ATP8A1) or (ATP10A)

56. Pyruvate Mitochondrial Transport via Proton Symport (PYRt2m)
   H+ [cytosol] + Pyruvate [cytosol] → H+ [mitochondrion] + Pyruvate [mitochondrion]
   Genes: SLC16A1

57. 5, 6, 7, 8-Tetrahydrofolate Transport, Diffusion, Mitochondrial (THFtm)
   5,6,7,8-Tetrahydrofolate [cytosol] ⇌ 5,6,7,8-Tetrahydrofolate [mitochondrion]

58. Thymd Transport (THYMDtm)
   Thymidine [cytosol] ⇌ Thymidine [mitochondrion]
   Genes: SLC29A1

59. Uridine Faciliated Transport in Mitochondria (Uritm)
   Uridine [cytosol] ⇌ Uridine [mitochondrion]
   Genes: SLC29A1

60. Valine Reversible Mitochondrial Transport (VALt5m)
   L-Valine [cytosol] ⇌ L-Valine [mitochondrion]

61. Mitochondrial Carrier (Mc) Tcdb:2.A.29.21.1 (r0801)
   GTP [cytosol] + GDP [mitochondrion] ⇌ GDP [cytosol] + GTP [mitochondrion]
   Genes: SLC25A6

62. Free Diffusion (r0838)
   Ammonium [cytosol] ⇌ Ammonium [mitochondrion]

63. Mitochondrial Carrier (Mc) Tcdb:2.A.29.2.7 (r0885)
   Orthophosphate [mitochondrion] + Reduced Glutathione [cytosol] ⇌ Orthophosphate [cytosol] + Reduced Glutathione [mitochondrion]
   Genes: SLC25A10

64. Free Diffusion (r0941)
   Bicarbonate [cytosol] ⇌ Bicarbonate [mitochondrion]

65. Vesicular Transport (r1078)
   L-Tyrosine [cytosol] → L-Tyrosine [mitochondrion]

66. Transport Reaction (r1435)
   L-Serine [cytosol] → L-Serine [mitochondrion]

67. Transport Reaction (r1455)
   H+ [cytosol] + L-Phenylalanine [cytosol] → H+ [mitochondrion] + L-Phenylalanine [mitochondrion]

68. Glutamate Semi-Aldehyde Transport, Mitochondrial (GLU5SAtmc)
   L-Glutamate 5-Semialdehyde [mitochondrion] ⇌ L-Glutamate 5-Semialdehyde [cytosol]

69. Diphopshate Transporter, Mitochondrial (PPItm)
   Diphosphate [cytosol] ⇌ Diphosphate [mitochondrion]

70. Transport of Ubiquinone into Mitochondria (q10tm)
   Ubiquinone-10 [cytosol] ⇌ Ubiquinone-10 [mitochondrion]

71. Transport of Glycolate, Mitochondrial (GLYCLTtm)
   Glycolate [mitochondrion] ⇌ Glycolate [cytosol]

72. Transport of Phosphatidate, Mitochondrial (PA_HStm)
   Phosphatidate [cytosol] ⇌ Phosphatidate [mitochondrion]

73. Transport of Lipoamide, Mitochondrial (LPAMtm)
   H+ [mitochondrion] + Lipoamide [mitochondrion] ⇌ H+ [cytosol] + Lipoamide [cytosol]

74. Transport of Phenylpyruvate via Proton Symport, Mitochondrial (PHPYRtm)
   H+ [mitochondrion] + Keto-Phenylpyruvate [mitochondrion] ⇌ H+ [cytosol] + Keto-Phenylpyruvate [cytosol]
   Genes: (MPC1) and (MPC2)

75. 2-Methylbutyrylglycine Transport, Mitochondrial (CE4970tm)
   2-Methylbutyrylglycine [mitochondrion] → 2-Methylbutyrylglycine [cytosol]

76. 3-Methyl-Crotonyl-Glycine Transport, Mitochondrial (CE2026tm)
   3-Methylcrotonoylglycine [mitochondrion] → 3-Methylcrotonoylglycine [cytosol]

77. Isovalerylglycine Transport, Mitochondrial (CE4968tm)
   Isovalerylglycine [mitochondrion] → Isovalerylglycine [cytosol]

78. Transport of 3-Methyl-Glutaconate, Mitochondrial (3MGLUTACtm)
   3-Methyl-Glutaconate [mitochondrion] → 3-Methyl-Glutaconate [cytosol]

79. Transport of Tiglylglycine, Mitochondrial (TIGGLYtm)
   Tiglyl Glycine [mitochondrion] → Tiglyl Glycine [cytosol]

80. Transport of Trans-Delta-2-Heptadecanoic Acid, Mitochondrial (HPDECEtm)
   H+ [cytosol] + Trans-Delta-2-Heptadecanoic Acid [mitochondrion] → H+ [mitochondrion] + Trans-Delta-2-Heptadecanoic Acid [cytosol]
   Genes: UCP1

81. Transport of Agmatinium into Cytosol (AGRMtm)
   Agmatine [mitochondrion] ⇌ Agmatine [cytosol]

82. Transport of Gd3, Mitochondrial (GD3tm)
   Gd3 [cytosol] → Gd3 [mitochondrion]

83. HMR 0166 (HMR_0166)
   Pentanoyl Coenzyme A [cytosol] ⇌ Pentanoyl Coenzyme A [mitochondrion]

84. HMR 0172 (HMR_0172)
   Heptanoyl Coenzyme A [cytosol] ⇌ Heptanoyl Coenzyme A [mitochondrion]

85. HMR 0182 (HMR_0182)
   Decanoyl Coenzyme A (N-C10:0 Coenzyme A) [cytosol] ⇌ Decanoyl Coenzyme A (N-C10:0 Coenzyme A) [mitochondrion]

86. HMR 0185 (HMR_0185)
   Undecanoyl Coenzyme A [cytosol] ⇌ Undecanoyl Coenzyme A [mitochondrion]

87. HMR_1925
   Cholesterol-Star [cytosol] ⇌ Cholesterol-Star [mitochondrion]

88. Carnitine O-Acetyltransferase (HMR_2604)
   CoA + Dodecanoylcarnitine ⇌ L-Carnitine + Lauroyl Coenzyme A  (mitochondrion)
   Genes: CRAT or CPT2

89. HMR 2603 (HMR_2603)
   L-Carnitine [cytosol] + Dodecanoylcarnitine [mitochondrion] ⇌ L-Carnitine [mitochondrion] + Dodecanoylcarnitine [cytosol]
   Genes: SLC22A9 or SLC22A1 or SLC25A20 or SLC25A29 or SLC22A4

90. HMR_2606
   L-Carnitine [cytosol] + Tridecanoylcarnitine [mitochondrion] ⇌ L-Carnitine [mitochondrion] + Tridecanoylcarnitine [cytosol]
   Genes: SLC22A9 or SLC22A1 or SLC25A20 or SLC25A29 or SLC22A4

91. Carnitine O-Acetyltransferase (HMR_2607)
   CoA + Tridecanoylcarnitine ⇌ L-Carnitine + Tridecanoyl Coenzyme A  (mitochondrion)
   Genes: CRAT or CPT2

92. HMR 2609 (HMR_2609)
   L-Carnitine [cytosol] + Tetradecanoylcarnitine [mitochondrion] ⇌ L-Carnitine [mitochondrion] + Tetradecanoylcarnitine [cytosol]
   Genes: SLC22A9 or SLC22A1 or SLC25A20 or SLC25A29 or SLC22A4

93. Carnitine O-Acetyltransferase (HMR_2610)
   CoA + Tetradecanoylcarnitine ⇌ L-Carnitine + Myristoyl Coenzyme A  (mitochondrion)
   Genes: CRAT or CPT2

94. HMR_2612
   L-Carnitine [cytosol] + Tetradecenoylcarnitine(5) [mitochondrion] ⇌ L-Carnitine [mitochondrion] + Tetradecenoylcarnitine(5) [cytosol]
   Genes: SLC22A9 or SLC22A1 or SLC25A20 or SLC25A29 or SLC22A4

95. HMR 2621 (HMR_2621)
   L-Carnitine [cytosol] + Tetradecenoylcarnitine(9) [mitochondrion] ⇌ L-Carnitine [mitochondrion] + Tetradecenoylcarnitine(9) [cytosol]
   Genes: SLC22A9 or SLC22A1 or SLC25A20 or SLC25A29 or SLC22A4

96. Carnitine O-Acetyltransferase (HMR_2622)
   L-Carnitine + 5Z-Tetradecenoyl Coenzyme A ⇌ CoA + Tetradecenoylcarnitine(9)  (mitochondrion)
   Genes: CRAT or CPT2

97. HMR 2624 (HMR_2624)
   L-Carnitine [cytosol] + Pentadecanoylcarnitine [mitochondrion] ⇌ L-Carnitine [mitochondrion] + Pentadecanoylcarnitine [cytosol]
   Genes: SLC22A9 or SLC22A1 or SLC25A20 or SLC25A29 or SLC22A4

98. HMR 2634 (HMR_2634)
   L-Carnitine [cytosol] + Trans-Hexadec-2-Enoyl Carnitine [mitochondrion] ⇌ L-Carnitine [mitochondrion] + Trans-Hexadec-2-Enoyl Carnitine [cytosol]
   Genes: SLC22A9 or SLC22A1 or SLC25A20 or SLC25A29 or SLC22A4

99. HMR 2644 (HMR_2644)
   L-Carnitine [cytosol] + Heptadecanoylcarnitine [mitochondrion] ⇌ L-Carnitine [mitochondrion] + Heptadecanoylcarnitine [cytosol]
   Genes: SLC22A9 or SLC22A1 or SLC25A20 or SLC25A29 or SLC22A4

100. HMR 2649 (HMR_2649)
   L-Carnitine [cytosol] + Heptadecenoylcarnitine(7) [mitochondrion] ⇌ L-Carnitine [mitochondrion] + Heptadecenoylcarnitine(7) [cytosol]
   Genes: SLC22A9 or SLC22A1 or SLC25A20 or SLC25A29 or SLC22A4

101. Carnitine O-Acetyltransferase (HMR_2650)
   L-Carnitine + 10Z-Heptadecenoyl Coenzyme A ⇌ CoA + Heptadecenoylcarnitine(7)  (mitochondrion)
   Genes: CRAT or CPT2

102. HMR 2652 (HMR_2652)
   L-Carnitine [cytosol] + Heptadecenoylcarnitine(8) [mitochondrion] ⇌ L-Carnitine [mitochondrion] + Heptadecenoylcarnitine(8) [cytosol]
   Genes: SLC22A9 or SLC22A1 or SLC25A20 or SLC25A29 or SLC22A4

103. Carnitine O-Acetyltransferase (HMR_2653)
   L-Carnitine + 9Z-Heptadecenoyl Coenzyme A ⇌ CoA + Heptadecenoylcarnitine(8)  (mitochondrion)
   Genes: CRAT or CPT2

104. HMR_2655
   L-Carnitine [cytosol] + O-Octadecanoyl-R-Carnitine [mitochondrion] ⇌ L-Carnitine [mitochondrion] + O-Octadecanoyl-R-Carnitine [cytosol]
   Genes: SLC22A9 or SLC22A1 or SLC25A20 or SLC25A29 or SLC22A4

105. HMR 2661 (HMR_2661)
   L-Carnitine [cytosol] + Octadecenoylcarnitine(7) [mitochondrion] ⇌ L-Carnitine [mitochondrion] + Octadecenoylcarnitine(7) [cytosol]
   Genes: SLC22A9 or SLC22A1 or SLC25A20 or SLC25A29 or SLC22A4

106. Carnitine O-Acetyltransferase (HMR_2662)
   CoA + Octadecenoylcarnitine(7) ⇌ L-Carnitine + 11Z-Octadecenoyl Coenzyme A  (mitochondrion)
   Genes: CRAT or CPT2

107. HMR 2667 (HMR_2667)
   L-Carnitine [mitochondrion] + (9E)-Octadecenoylcarnitine [cytosol] ⇌ L-Carnitine [cytosol] + (9E)-Octadecenoylcarnitine [mitochondrion]
   Genes: SLC22A9 or SLC22A1 or SLC25A20 or SLC25A29 or SLC22A4

108. HMR 2670 (HMR_2670)
   L-Carnitine [cytosol] + Octadecenoylcarnitine(11) [mitochondrion] ⇌ L-Carnitine [mitochondrion] + Octadecenoylcarnitine(11) [cytosol]
   Genes: SLC22A9 or SLC22A1 or SLC25A20 or SLC25A29 or SLC22A4

109. Carnitine O-Acetyltransferase (HMR_2671)
   L-Carnitine + 7Z-Octadecenoyl Coenzyme A ⇌ CoA + Octadecenoylcarnitine(11)  (mitochondrion)
   Genes: CRAT or CPT2

110. HMR 2673 (HMR_2673)
   L-Carnitine [mitochondrion] + 6Z,9Z-Octadecadienoylcarnitine [cytosol] ⇌ L-Carnitine [cytosol] + 6Z,9Z-Octadecadienoylcarnitine [mitochondrion]
   Genes: SLC22A9 or SLC22A1 or SLC25A20 or SLC25A29 or SLC22A4

111. HMR 2676 (HMR_2676)
   L-Carnitine [cytosol] + Nonadecanoylcarnitine [mitochondrion] ⇌ L-Carnitine [mitochondrion] + Nonadecanoylcarnitine [cytosol]
   Genes: SLC22A9 or SLC22A1 or SLC25A20 or SLC25A29 or SLC22A4

112. Carnitine O-Acetyltransferase (HMR_2677)
   CoA + Nonadecanoylcarnitine ⇌ L-Carnitine + Nonadecanoyl Coenzyme A  (mitochondrion)
   Genes: CRAT or CPT2

113. HMR 2679 (HMR_2679)
   L-Carnitine [cytosol] + Eicosanoylcarnitine [mitochondrion] ⇌ L-Carnitine [mitochondrion] + Eicosanoylcarnitine [cytosol]
   Genes: SLC22A9 or SLC22A1 or SLC25A20 or SLC25A29 or SLC22A4

114. HMR 2682 (HMR_2682)
   L-Carnitine [cytosol] + Eicosenoylcarnitine(7) [mitochondrion] ⇌ L-Carnitine [mitochondrion] + Eicosenoylcarnitine(7) [cytosol]
   Genes: SLC22A9 or SLC22A1 or SLC25A20 or SLC25A29 or SLC22A4

115. Carnitine O-Acetyltransferase (HMR_2683)
   L-Carnitine + 13Z-Eicosenoyl Coenzyme A ⇌ CoA + Eicosenoylcarnitine(7)  (mitochondrion)
   Genes: CRAT or CPT2

116. HMR 2685 (HMR_2685)
   L-Carnitine [cytosol] + Eicosenoylcarnitine(9) [mitochondrion] ⇌ L-Carnitine [mitochondrion] + Eicosenoylcarnitine(9) [cytosol]
   Genes: SLC22A9 or SLC22A1 or SLC25A20 or SLC25A29 or SLC22A4

117. Carnitine O-Acetyltransferase (HMR_2686)
   L-Carnitine + 11Z-Eicosenoyl Coenzyme A ⇌ CoA + Eicosenoylcarnitine(9)  (mitochondrion)
   Genes: CRAT or CPT2

118. HMR 2688 (HMR_2688)
   L-Carnitine [cytosol] + Eicosenoylcarnitine(11) [mitochondrion] ⇌ L-Carnitine [mitochondrion] + Eicosenoylcarnitine(11) [cytosol]
   Genes: SLC22A9 or SLC22A1 or SLC25A20 or SLC25A29 or SLC22A4

119. Carnitine O-Acetyltransferase (HMR_2689)
   L-Carnitine + 9Z-Eicosenoyl Coenzyme A ⇌ CoA + Eicosenoylcarnitine(11)  (mitochondrion)
   Genes: CRAT or CPT2

120. HMR 2691 (HMR_2691)
   L-Carnitine [mitochondrion] + 8Z,11Z-Eicosadienoylcarnitine [cytosol] ⇌ L-Carnitine [cytosol] + 8Z,11Z-Eicosadienoylcarnitine [mitochondrion]
   Genes: SLC22A9 or SLC22A1 or SLC25A20 or SLC25A29 or SLC22A4

121. Carnitine O-Acetyltransferase (HMR_2692)
   L-Carnitine + 8Z,11Z-Eicosadienoyl Coenzyme A ⇌ CoA + 8Z,11Z-Eicosadienoylcarnitine  (mitochondrion)
   Genes: CRAT or CPT2

122. HMR 2695 (HMR_2695)
   L-Carnitine [mitochondrion] + 5Z,8Z,11Z-Eicosatrienoylcarnitine [cytosol] ⇌ L-Carnitine [cytosol] + 5Z,8Z,11Z-Eicosatrienoylcarnitine [mitochondrion]
   Genes: SLC22A9 or SLC22A1 or SLC25A20 or SLC25A29 or SLC22A4

123. Carnitine O-Acetyltransferase (HMR_2697)
   L-Carnitine + 5Z,8Z,11Z-Eicosatrienoyl Coenzyme A ⇌ CoA + 5Z,8Z,11Z-Eicosatrienoylcarnitine  (mitochondrion)
   Genes: CRAT or CPT2

124. HMR 2700 (HMR_2700)
   L-Carnitine [cytosol] + Heneicosanoylcarnitine [mitochondrion] ⇌ L-Carnitine [mitochondrion] + Heneicosanoylcarnitine [cytosol]
   Genes: SLC22A9 or SLC22A1 or SLC25A20 or SLC25A29 or SLC22A4

125. Carnitine O-Acetyltransferase (HMR_2701)
   CoA + Heneicosanoylcarnitine ⇌ L-Carnitine + Heneicosanoyl Coenzyme A  (mitochondrion)
   Genes: CRAT or CPT2

126. HMR 2703 (HMR_2703)
   L-Carnitine [cytosol] + Docosanoylcarnitine [mitochondrion] ⇌ L-Carnitine [mitochondrion] + Docosanoylcarnitine [cytosol]
   Genes: SLC22A9 or SLC22A1 or SLC25A20 or SLC25A29 or SLC22A4

127. Carnitine O-Acetyltransferase (HMR_2704)
   CoA + Docosanoylcarnitine ⇌ L-Carnitine + Docosanoyl Coenzyme A  (mitochondrion)
   Genes: CRAT or CPT2

128. HMR 2706 (HMR_2706)
   L-Carnitine [cytosol] + Docosenoylcarnitine [mitochondrion] ⇌ L-Carnitine [mitochondrion] + Docosenoylcarnitine [cytosol]
   Genes: SLC22A9 or SLC22A1 or SLC25A20 or SLC25A29 or SLC22A4

129. Carnitine O-Acetyltransferase (HMR_2707)
   L-Carnitine + Docosenoyl Coenzyme A ⇌ CoA + Docosenoylcarnitine  (mitochondrion)
   Genes: CRAT or CPT2

130. HMR 2709 (HMR_2709)
   L-Carnitine [cytosol] + Docosenoylcarnitine(11) [mitochondrion] ⇌ L-Carnitine [mitochondrion] + Docosenoylcarnitine(11) [cytosol]
   Genes: SLC22A9 or SLC22A1 or SLC25A20 or SLC25A29 or SLC22A4

131. Carnitine O-Acetyltransferase (HMR_2710)
   L-Carnitine + 11Z-Docosenoyl Coenzyme A ⇌ CoA + Docosenoylcarnitine(11)  (mitochondrion)
   Genes: CRAT or CPT2

132. HMR 2712 (HMR_2712)
   L-Carnitine [cytosol] + Octadecatrienoylcarnitine [mitochondrion] ⇌ L-Carnitine [mitochondrion] + Octadecatrienoylcarnitine [cytosol]
   Genes: SLC22A9 or SLC22A1 or SLC25A20 or SLC25A29 or SLC22A4

133. Carnitine O-Acetyltransferase (HMR_2713)
   CoA + Octadecatrienoylcarnitine ⇌ L-Carnitine + Alpha-Linolenoyl Coenzyme A  (mitochondrion)
   Genes: CRAT or CPT2

134. HMR 2715 (HMR_2715)
   L-Carnitine [mitochondrion] + 6Z,9Z,12Z,15Z-Octadecatetraenoylcarnitine [cytosol] ⇌ L-Carnitine [cytosol] + 6Z,9Z,12Z,15Z-Octadecatetraenoylcarnitine [mitochondrion]
   Genes: SLC22A9 or SLC22A1 or SLC25A20 or SLC25A29 or SLC22A4

135. HMR 2718 (HMR_2718)
   L-Carnitine [mitochondrion] + 8Z,11Z,14Z,17Z-Eicosatetraenoylcarnitine [cytosol] ⇌ L-Carnitine [cytosol] + 8Z,11Z,14Z,17Z-Eicosatetraenoylcarnitine [mitochondrion]
   Genes: SLC22A9 or SLC22A1 or SLC25A20 or SLC25A29 or SLC22A4

136. HMR 2722 (HMR_2722)
   L-Carnitine [mitochondrion] + 5Z,8Z,11Z,14Z,17Z-Eicosapentaenoylcarnitine [cytosol] ⇌ L-Carnitine [cytosol] + 5Z,8Z,11Z,14Z,17Z-Eicosapentaenoylcarnitine [mitochondrion]
   Genes: SLC22A9 or SLC22A1 or SLC25A20 or SLC25A29 or SLC22A4

137. HMR 2727 (HMR_2727)
   L-Carnitine [mitochondrion] + 7Z,10Z,13Z,16Z,19Z-Docosapentaenoylcarnitine [cytosol] ⇌ L-Carnitine [cytosol] + 7Z,10Z,13Z,16Z,19Z-Docosapentaenoylcarnitine [mitochondrion]
   Genes: SLC22A9 or SLC22A1 or SLC25A20 or SLC25A29 or SLC22A4

138. HMR 2731 (HMR_2731)
   L-Carnitine [cytosol] + Docosahexaenoylcarnitine [mitochondrion] ⇌ L-Carnitine [mitochondrion] + Docosahexaenoylcarnitine [cytosol]
   Genes: SLC22A9 or SLC22A1 or SLC25A20 or SLC25A29 or SLC22A4

139. HMR 2734 (HMR_2734)
   L-Carnitine [mitochondrion] + 11Z,14Z,17Z-Eicosatrienoylcarnitine [cytosol] ⇌ L-Carnitine [cytosol] + 11Z,14Z,17Z-Eicosatrienoylcarnitine [mitochondrion]
   Genes: SLC22A9 or SLC22A1 or SLC25A20 or SLC25A29 or SLC22A4

140. Carnitine O-Acetyltransferase (HMR_2735)
   L-Carnitine + 11Z,14Z,17Z-Eicosatrienoyl Coenzyme A ⇌ CoA + 11Z,14Z,17Z-Eicosatrienoylcarnitine  (mitochondrion)
   Genes: CRAT or CPT2

141. HMR 2737 (HMR_2737)
   L-Carnitine [mitochondrion] + 13Z,16Z,19Z-Docosatrienoylcarnitine [cytosol] ⇌ L-Carnitine [cytosol] + 13Z,16Z,19Z-Docosatrienoylcarnitine [mitochondrion]
   Genes: SLC22A9 or SLC22A1 or SLC25A20 or SLC25A29 or SLC22A4